Transport, solvent extrusion in Pseudomonas putida KT2440
Subsystem of iJN1463_naringeninB12 (ivanmm25/FLYCOP_tools), a genome-scale metabolic model of Pseudomonas putida KT2440. It holds 21 reactions and 17 genes.
The model file names no subsystems; reactions are grouped by the subsystem or pathway that their identifiers have in BiGG, VMH, KEGG or MetaCyc, so a group may be only a fragment of its pathway.

reaction | equation | compartment | EC | gene rule | PMID
Ampicilin  transport out via proton antiport TtgABC system  cytoplasmexternal | Ampicillin [cytosol] + H+ [periplasm] => Ampicillin [extracellular space] + H+ [cytosol] | several | - | (PP_1386 and PP_1385 and PP_1384) or (PP_0958 and PP_0959 and PP_0960) | -
Ampicilin  transport out via proton antiport TtgABC system  periplasmexternal | Ampicillin [periplasm] + H+ [periplasm] => Ampicillin [extracellular space] + H+ [cytosol] | several | - | (PP_1386 and PP_1385 and PP_1384) or (PP_0958 and PP_0959 and PP_0960) | -
Formaldehyde extrusion pump | Formaldehyde [cytosol] + H+ [periplasm] => Formaldehyde [extracellular space] + H+ [cytosol] | several | - | PP_3425 and PP_3426 and PP_3427 | -
Formaldehyde extrusion  pp | Formaldehyde [cytosol] + H+ [periplasm] => Formaldehyde [periplasm] + H+ [cytosol] | several | - | PP_3658 or PP_2647 | -
Indole 3 acetic acid export  periplasm | H+ [periplasm] + Indole 3 acetate [cytosol] => H+ [cytosol] + Indole 3 acetate [periplasm] | several | - | PP_3561 or PP_0926 | -
Indole transport out via proton antiport  cytosolexternal | H+ [periplasm] + Indole [cytosol] => H+ [cytosol] + Indole [extracellular space] | several | - | (PP_1386 and PP_1385 and PP_1384) or (PP_0958 and PP_0959 and PP_0960) | -
Indole transport out via proton antiport  periplasmexternal | H+ [periplasm] + Indole [periplasm] => H+ [cytosol] + Indole [extracellular space] | several | - | (PP_1386 and PP_1385 and PP_1384) or (PP_0958 and PP_0959 and PP_0960) | -
M xylene  transport out via proton antiport  cytosolexternal | H+ [periplasm] + M-Xylene [cytosol] => H+ [cytosol] + M-Xylene [extracellular space] | several | - | (PP_1386 and PP_1385 and PP_1384) or (PP_0958 and PP_0959 and PP_0960) | -
M xylene transport out via proton antiport  periplasmexternal | H+ [periplasm] + M-Xylene [periplasm] => H+ [cytosol] + M-Xylene [extracellular space] | several | - | (PP_1386 and PP_1385 and PP_1384) or (PP_0958 and PP_0959 and PP_0960) | -
O xylene transport out via proton antiport  cytosolexternal | H+ [periplasm] + O methyltoluene [cytosol] => H+ [cytosol] + O methyltoluene [extracellular space] | several | - | (PP_1386 and PP_1385 and PP_1384) or (PP_0958 and PP_0959 and PP_0960) | -
O xylene transport out via proton antiport  periplasmexternal | H+ [periplasm] + O methyltoluene [periplasm] => H+ [cytosol] + O methyltoluene [extracellular space] | several | - | (PP_1386 and PP_1385 and PP_1384) or (PP_0958 and PP_0959 and PP_0960) | -
Phenylethanol extrusiont via ABC system | ATP [cytosol] + H2O [cytosol] + Phenylethyl alcohol [cytosol] => ADP [cytosol] + H+ [cytosol] + Phosphate [cytosol] + Phenylethyl alcohol [extracellular space] | several | - | PP_2669 and PP_2668 and PP_2667 | -
P xylene  transport out via proton antiport  cytosolexternal | H+ [periplasm] + P-methyltoluene [cytosol] => H+ [cytosol] + P-methyltoluene [extracellular space] | several | - | (PP_1386 and PP_1385 and PP_1384) or (PP_0958 and PP_0959 and PP_0960) | -
P xylene transport out via proton antiport  periplasmexternal | H+ [periplasm] + P-methyltoluene [periplasm] => H+ [cytosol] + P-methyltoluene [extracellular space] | several | - | (PP_1386 and PP_1385 and PP_1384) or (PP_0958 and PP_0959 and PP_0960) | -
Toluene  transport out via proton antiport  cytosolexternal | H+ [periplasm] + Toluene [cytosol] => H+ [cytosol] + Toluene [extracellular space] | several | - | (PP_1386 and PP_1385 and PP_1384) or (PP_0958 and PP_0959 and PP_0960) | -
Toluene  transport out via proton antiport  cytosolperiplasm | H+ [periplasm] + Toluene [cytosol] => H+ [cytosol] + Toluene [periplasm] | several | - | PP_3588 | -
Toluene transport out via proton antiport  periplasmexternal | H+ [periplasm] + Toluene [periplasm] => H+ [cytosol] + Toluene [extracellular space] | several | - | (PP_1386 and PP_1385 and PP_1384) or (PP_0958 and PP_0959 and PP_0960) | -
Tetracycline transport via TtgABC  system | H+ [periplasm] + Tetracycline [cytosol] => H+ [cytosol] + Tetracycline [extracellular space] | several | - | (PP_1386 and PP_1385 and PP_1384) or (PP_0958 and PP_0959 and PP_0960) | -
Tetracycline Efflux  MSF | H+ [periplasm] + Tetracycline [cytosol] => H+ [cytosol] + Tetracycline [periplasm] | several | - | PP_3588 | -
Chloramphenicol extrusion | Chloramphenicol [cytosol] + H+ [periplasm] => Chloramphenicol [extracellular space] + H+ [cytosol] | several | - | (PP_1386 and PP_1385 and PP_1384) or (PP_0958 and PP_0959 and PP_0960) | -
Chloramphenicol extrusion via ABC system | ATP [cytosol] + Chloramphenicol [cytosol] + H2O [cytosol] => ADP [cytosol] + Chloramphenicol [extracellular space] + H+ [cytosol] + Phosphate [cytosol] | several | - | PP_2669 and PP_2668 and PP_2667 | -